arsenic detoxification (yeast) in an organism or community that the file does not name
Subsystem of 2_gapfilling_blastp (AuReMe/MeneVal), a genome-scale metabolic model of an organism or community that the file does not name. It holds 3 reactions and 3 genes.

1. Arsenate reductase
   arsenate + glutathione + a glutaredoxin dithiol + 2 H+ => arsenous acid + a [glutaredoxin]-glutathione disulfide + H2O  (cytosol)
   Genes: (c4301) or (c3012) or (c4433)

2. RXN-21019
   arsenous acid + 3 glutathione => arsenic triglutathione + 3 H2O  (cytosol)

3. RXN-22315
   arsenous acid <=> arsenite + H+  (cytosol)

Genes: c4301, c3012, c4433